One subsystem of Path2Models BMID000000140703, a genome-scale metabolic model of Rhodopseudomonas palustris (strain HaA2): 4 reactions and 6 genes.
The model assigns no subsystems; reactions are grouped by the KEGG pathway of their KEGG reaction, so a group may be only a fragment of its pathway. Arrows are two-way because the pipeline did not curate directions.

reaction | equation | compartment | EC | gene rule | PMID
2,5-dioxopentanoate:NADP+ 5-oxidoreductase | H2O + NADP(+) + 2,5-dioxopentanoate <=> 2 H(+) + 2-oxoglutarate + NADPH | intracellular | 1.2.1.-, 1.2.1.26, 1.2.1.3 | RPB_3249 | -
L-Gulono-1,4-lactone lactonohydrolase | H2O + L-gulono-1,4-lactone <=> H(+) + L-gulonate | intracellular | 3.1.1.17, 3.1.1.25 | RPB_1903 or MetaCyc_GHF1_1923_MONOMER | -
UDP-glucose:NAD+ 6-oxidoreductase | H2O + UDP-D-glucose(2-) + 2 NAD(+) <=> 3 H(+) + 2 NADH(2-) + UDP-alpha-D-glucuronate(3-) | intracellular | 1.1.1.22 | RPB_1585 or MetaCyc_GHF1_1573_MONOMER or MetaCyc_GHF1_1605_MONOMER | -
D-Glucuronolactone:NAD+ oxidoreductase | 3 H(+) + NADH(2-) + D-glucarate <=> D-glucurono-6,3-lactone + 2 H2O + NAD(+) | intracellular | 1.2.1.3 | RPB_3249 | -

Genes: RPB_1585, MetaCyc_GHF1_1573_MONOMER, MetaCyc_GHF1_1605_MONOMER, RPB_3249, RPB_1903, MetaCyc_GHF1_1923_MONOMER

Subsystem: Ascorbate and aldarate metabolism